AGORA 1.03 Streptococcus sanguinis SK36: Tyrosine metabolism
Organism: Streptococcus sanguinis SK36
6 reactions and 9 genes.

1. 3, 4-Dihydroxyphenylethyleneglycol:NAD+ Oxidoreductase, EC 1.1.1.1
   3,4-Dihydroxymandelaldehyde + proton + Nicotinamide adenine dinucleotide - reduced ⇌ 3,4-Dihydroxyphenylethyleneglycol + Nicotinamide adenine dinucleotide  (cytosol)
   Genes: g.1182.peg.1355 or g.1182.peg.258 or g.1182.peg.2118 or g.1182.peg.1680 or g.1182.peg.1128

2. 3-Hydroxy-L-Tyrosine Carboxy-Lyase, EC 4.1.1.28
   L-dopa + proton → carbon dioxide + dopaminium(1+)  (cytosol)
   Genes: g.1182.peg.466

3. prephenate dehydrogenase, EC 1.3.1.12
   Nicotinamide adenine dinucleotide + Prephenate → 3-(4-hydroxyphenyl)pyruvate + carbon dioxide + Nicotinamide adenine dinucleotide - reduced  (cytosol)
   Genes: 388919.8.peg.1299

4. Tyrosine Transaminase, EC 2.6.1.1, 2.6.1.5, 2.6.1.57
   2-Oxoglutarate + L-tyrosine ⇌ 3-(4-hydroxyphenyl)pyruvate + L-glutamate(1-)  (cytosol)
   Genes: 388919.9.peg.1374

5. PrephenateNADP+ oxidoreductase(decarboxylating), EC 1.3.1.13
   Nicotinamide adenine dinucleotide phosphate + Prephenate → 3-(4-hydroxyphenyl)pyruvate + carbon dioxide + Nicotinamide adenine dinucleotide phosphate - reduced  (cytosol)
   Genes: g.1182.peg.439

6. L-Tyrosine Carboxy-Lyase, EC 4.1.1.25, 4.1.1.28
   proton + L-tyrosine → carbon dioxide + tyraminium  (cytosol)
   Genes: g.1182.peg.466